One subsystem of AGORA2 Romboutsia nov ERR1022465, a genome-scale metabolic model of Romboutsia nov ERR1022465, version 2.01: 13 reactions.

1. Chorismate pyruvate lyase, EC 4.1.3.40
   chorismate => 4-hydroxybenzoate + Pyruvate  (cytosol)
   MetaNetX MNXR1161

2. Hydroxybenzoate octaprenyltransferase, EC 2.5.1.39
   4-hydroxybenzoate + all-trans-Octaprenyl diphosphate => 3-Octaprenyl-4-hydroxybenzoate + Diphosphate  (cytosol)
   MetaNetX MNXR55621

3. Octaprenyl-hydroxybenzoate decarboxylase, EC 4.1.1.-
   3-Octaprenyl-4-hydroxybenzoate + H+ => 2-Octaprenylphenol + CO2  (cytosol)
   MetaNetX MNXR3978

4. 2-Octaprenylphenol hydroxylase (anaerobic)
   2-Octaprenylphenol + 2 ATP + 3 H2O + NAD+ => 2-Octaprenyl-6-hydroxyphenol + 2 ADP + 3 H+ + NADH + 2 phosphate  (cytosol)
   MetaNetX MNXR3981

5. 2-octaprenyl-6-hydroxyphenol methylase, EC 2.1.1.222, 2.1.1.64
   2-Octaprenyl-6-hydroxyphenol + S-Adenosyl-L-methionine => 2-Octaprenyl-6-methoxyphenol + S-Adenosyl-L-homocysteine + H+  (cytosol)
   MetaNetX MNXR3953

6. 2-octaprenyl-6-methoxyphenol hydroxylase (anaerobic), EC 1.14.13.-
   2-Octaprenyl-6-methoxyphenol + 2 ATP + 3 H2O + NAD+ => 2-Octaprenyl-6-methoxy-1,4-benzoquinol + 2 ADP + 3 H+ + NADH + 2 phosphate  (cytosol)

7. 2-Octaprenyl-6-methoxy-benzoquinol methylase, EC 2.1.1.201
   2-Octaprenyl-6-methoxy-1,4-benzoquinol + S-Adenosyl-L-methionine => 2-Octaprenyl-3-methyl-6-methoxy- 1,4-benzoquinol + S-Adenosyl-L-homocysteine + H+  (cytosol)
   MetaNetX MNXR69584

8. 2-Octaprenyl-3-methyl-6-methoxy-1,4-benzoquinol hydroxylase (anaerobic), EC 1.14.13.-
   2-Octaprenyl-3-methyl-6-methoxy- 1,4-benzoquinol + 2 ATP + 3 H2O + NAD+ => 2-Octaprenyl-3-methyl-5-hydroxy-6-methoxy-1,4-benzoquinol + 2 ADP + 3 H+ + NADH + 2 phosphate  (cytosol)
   MetaNetX MNXR69587

9. 3-Dimethylubiquinonol 3-methyltransferase, EC 2.1.1.64
   2-Octaprenyl-3-methyl-5-hydroxy-6-methoxy-1,4-benzoquinol + S-Adenosyl-L-methionine => S-Adenosyl-L-homocysteine + H+ + Ubiquinol-8  (cytosol)
   MetaNetX MNXR1632

10. S-adenosylmethione:2-demthylmenaquinone methyltransferase (menaquinone 7), reversed, EC 2.1.1.163
   S-Adenosyl-L-homocysteine + H+ + Menaquinone 7 => 2-Demethylmenaquinone 7 + S-Adenosyl-L-methionine  (cytosol)
   MetaNetX MNXR81103

11. 1,4-dihydroxy-2-naphthoate polyprenyltransferase, EC 2.5.1.74
   2-Demethylmenaquinone 7 + CO2 + NADH + Diphosphate => 1,4-Dihydroxy-2-naphthoate + all-trans-Heptaprenyl diphosphate + NAD+  (cytosol)
   MetaNetX MNXR79883

12. 1,4-dihydroxy-2-naphthoate octaprenyltransferase, EC 2.5.1.74
   1,4-Dihydroxy-2-naphthoate + H+ + all-trans-Octaprenyl diphosphate => 2-Demethylmenaquinol 8 + CO2 + Diphosphate  (cytosol)
   MetaNetX MNXR55224

13. S-adenosylmethione:2-demthylmenaquinone methyltransferase (menaquinone 8)
   2-Demethylmenaquinone 8 + S-Adenosyl-L-methionine => S-Adenosyl-L-homocysteine + H+ + Menaquinone 8  (cytosol)

Subsystem: Ubiquinone and other terpenoid-quinone biosynthesis